Path2Models BMID000000141366: Amino sugar and nucleotide sugar metabolism
Organism: Staphylococcus saprophyticus subsp. saprophyticus (strain ATCC 15305 / DSM 20229)
31 reactions and 26 genes.
The model assigns no subsystems; reactions are grouped by the KEGG pathway of their KEGG reaction, so a group may be only a fragment of its pathway. Arrows are two-way because the pipeline did not curate directions.

reaction | equation | compartment | EC | gene rule | PMID
MNXR37123_i: UTP:alpha-D-glucose-1-phosphate uridylyltransferase | H(+) + diphosphate(3-) + UDP-D-glucose(2-) ⇌ H(+) + UTP (3-) + alpha-D-glucose 1-phosphate(2-) | intracellular | 2.7.7.9 | galU [SSP0059] or galU [SSP2021] | -
MNXR34277_i: alpha-D-Glucose 1-phosphate 1,6-phosphomutase | alpha-D-glucose 6-phosphate(2-) ⇌ alpha-D-glucose 1-phosphate(2-) | intracellular | 5.4.2.10, 5.4.2.2, 5.4.2.5, 5.4.2.6, 5.4.2.8 | SSP_RS08730 [SSP1737] | -
MNXR56013_i: UDP-glucose:alpha-D-galactose-1-phosphate uridylyltransferase | alpha-D-galactose 1-phosphate(2-) + UDP-D-glucose(2-) ⇌ alpha-D-glucose 1-phosphate(2-) + UDP-alpha-D-galactose | intracellular | 2.7.7.12 | galT [SSP0631] | -
MNXR55998_i: UDP-glucose 4-epimerase | UDP-D-glucose(2-) ⇌ UDP-alpha-D-galactose | intracellular | 5.1.3.2 | galE [SSP0630] | -
MNXR55540_i: UTP:alpha-D-galactose-1-phosphate uridylyltransferase | H(+) + diphosphate(3-) + UDP-alpha-D-galactose ⇌ H(+) + UTP (3-) + alpha-D-galactose 1-phosphate(2-) | intracellular | 2.7.7.10 | galT [SSP0631] | -
MNXR32659_i: ATP:D-galactose 1-phosphotransferase | H(+) + alpha-D-galactose 1-phosphate(2-) + ADP ⇌ ATP + D-galactopyranose | intracellular | 2.7.1.6 | SSP_RS03060 [SSP0629] | -
MNXR5200_i: UTP:N-acetyl-alpha-D-glucosamine-1-phosphate uridylyltransferase | H(+) + diphosphate(3-) + UDP-N-acetyl-alpha-D-glucosamine(2-) ⇌ H(+) + UTP (3-) + N-acetyl-alpha-D-glucosamine 1-phosphate(2-) | intracellular | 2.7.7.23 | glmU [SSP2257] | -
MNXR2417_i: Acetyl-CoA:D-glucosamine-1-phosphate N-acetyltransferase | H(+) + CoA + N-acetyl-alpha-D-glucosamine 1-phosphate(2-) ⇌ acetyl-CoA(4-) + alpha-D-glucosamine 1-phosphate(1-) | intracellular | 2.3.1.157 | glmU [SSP2257] | -
MNXR375_i: acetyl-CoA:D-glucosamine-6-phosphate N-acetyltransferase | H(+) + CoA + N-acetyl-D-glucosamine 6-phosphate ⇌ acetyl-CoA(4-) + 2-ammonio-2-deoxy-D-glucopyranose 6-phosphate(1-) | intracellular | 2.3.1.4 | nagA [SSP2016] | -
MNXR37162_i: L-glutamine:D-fructose-6-phosphate isomerase (deaminating) | L-glutamine zwitterion + beta-D-fructofuranose 6-phosphate(2-) ⇌ 2-ammonio-2-deoxy-D-glucopyranose 6-phosphate(1-) + L-glutamate | intracellular | 2.6.1.16 | glmS [SSP0729] or SSP_RS00465 [SSP0092] or nagB [SSP0235] or nagB [SSP2149] | -
MNXR37125_i: D-glucosamine-6-phosphate aminohydrolase (ketol isomerizing) | H2O + 2-ammonio-2-deoxy-D-glucopyranose 6-phosphate(1-) ⇌ NH4(+) + beta-D-fructofuranose 6-phosphate(2-) | intracellular | 3.5.99.6 | nagB [SSP0235] or nagB [SSP2149] or SSP_RS00465 [SSP0092] or glmS [SSP0729] | -
MNXR35757_i: alpha-D-Glucose 6-phosphate ketol-isomerase | beta-D-fructofuranose 6-phosphate(2-) ⇌ alpha-D-glucose 6-phosphate(2-) | intracellular | 5.3.1.9 | SSP_RS09110 [SSP1813] | -
MNXR15133_i: Protein-N(pai)-phosphohistidine:sugar N(pai)-phosphotransferase | 2 H(+) + alpha-D-glucose 6-phosphate(2-) + Protein histidine ⇌ D-glucopyranose + Protein N(pi)-phospho-L-histidine | intracellular | 2.7.1.69 | ptsG [SSP0234] or SSP_RS06700 [SSP1317] | -
MNXR18215_i: Protein-N(pai)-phosphohistidine:sugar N(pai)-phosphotransferase | 2 H(+) + N-acetyl-beta-muramate 6-phosphate + Protein histidine ⇌ N-acetylmuramate + Protein N(pi)-phospho-L-histidine | intracellular | 2.7.1.69 | SSP_RS06700 [SSP1317] | -
MNXR15098_i: Protein-N(pai)-phosphohistidine:sugar N(pai)-phosphotransferase | 2 H(+) + 2-ammonio-2-deoxy-D-glucopyranose 6-phosphate(1-) + Protein histidine ⇌ 2-ammonio-2-deoxy-D-glucopyranose + Protein N(pi)-phospho-L-histidine | intracellular | 2.7.1.69 | ptsG [SSP0336] | -
MNXR15961_i: Protein-N(pai)-phosphohistidine:sugar N(pai)-phosphotransferase | 2 H(+) + N-acetyl-D-glucosamine 6-phosphate + Protein histidine ⇌ N-acetyl-D-glucosamine + Protein N(pi)-phospho-L-histidine | intracellular | 2.7.1.69 | nagE [SSP1037] | -
MNXR14890_i: ATP:alpha-D-glucose 6-phosphotransferase | H(+) + alpha-D-glucose 6-phosphate(2-) + ADP ⇌ ATP + alpha-D-glucose | intracellular | 2.7.1.1, 2.7.1.2 | SSP_RS06150 [SSP1209] | -
MNXR14977_i: Polyphosphate:D-glucose 6-phosphotransferase | an oligophosphate + alpha-D-glucose ⇌ an oligophosphate + alpha-D-glucose 6-phosphate(2-) | intracellular | 2.7.1.63 | SSP_RS06150 [SSP1209] | -
MNXR35952_i: ATP:D-fructose 6-phosphotransferase | H(+) + ADP + beta-D-fructofuranose 6-phosphate(2-) ⇌ beta-D-fructofuranose + ATP | intracellular | 2.7.1.1, 2.7.1.4 | SSP_RS04170 [SSP0838] | -
MNXR35641_i: D-mannose-6-phosphate aldose-ketose-isomerase | beta-D-fructofuranose 6-phosphate(2-) ⇌ D-mannopyranose 6-phosphate(2-) | intracellular | 5.3.1.8 | SSP_RS03650 [SSP0739] | -
MNXR542_i: N-Acetyl-D-glucosamine-6-phosphate amidohydrolase | H2O + N-acetyl-D-glucosamine 6-phosphate ⇌ acetate + 2-ammonio-2-deoxy-D-glucopyranose 6-phosphate(1-) | intracellular | 3.5.1.25 | nagA [SSP2016] | -
MNXR4183_i: D-Glucosamine 1-phosphate 1,6-phosphomutase | alpha-D-glucosamine 1-phosphate(1-) ⇌ 2-ammonio-2-deoxy-D-glucopyranose 6-phosphate(1-) | intracellular | 5.4.2.10, 5.4.2.2 | glmM [SSP0724] | -
MNXR55977_i: UDP-N-acetyl-D-glucosamine 2-epimerase | H2O + UDP-N-acetyl-alpha-D-glucosamine(2-) ⇌ H(+) + UDP + N-acetyl-alpha-D-mannosamine | intracellular | 3.2.1.-, 3.2.1.183, 5.1.3.14 | wecB [SSP0773] | -
MNXR54958_i: D-Mannitol:NAD+ 2-oxidoreductase | pyruvate + N-acetyl-alpha-D-mannosamine ⇌ N-acetylneuraminate | intracellular | 4.1.3.3 | SSP_RS01830 [SSP0375] | -
MNXR55976_i: UDP-N-acetyl-D-glucosamine 2-epimerase | UDP-N-acetyl-alpha-D-glucosamine(2-) ⇌ UDP-N-acetyl-alpha-D-mannosamine | intracellular | 5.1.3.14 | wecB [SSP0773] | -
MNXR55980_i: Phosphoenolpyruvate:UDP-N-acetyl-D-glucosamine 1-carboxyvinyl-transferase | UDP-N-acetyl-alpha-D-glucosamine(2-) + phosphoenolpyruvate ⇌ UDP-N-acetyl-3-O-(1-carboxylatovinyl)-alpha-D-glucosamine + phosphate | intracellular | 2.5.1.7 | SSP_RS03755 [SSP0760] or murA [SSP0784] | -
MNXR56251_i: UDP-N-acetylmuramate:NADP+ oxidoreductase | H(+) + NADH(2-) + UDP-N-acetyl-3-O-(1-carboxylatovinyl)-alpha-D-glucosamine ⇌ UDP-N-acetyl-alpha-D-muramate + NAD(+) | intracellular | 1.1.1.158 | murB [SSP1978] | -
MNXR24865_i: UDP-glucose:NAD+ 6-oxidoreductase | H2O + UDP-D-glucose(2-) + 2 NAD(+) ⇌ 3 H(+) + 2 NADH(2-) + UDP-alpha-D-glucuronate(3-) | intracellular | 1.1.1.22 | SSP_RS00345 [SSP0068] | -
MNXR55988_i: UDP-N-acetylmuramate:NADP+ oxidoreductase | H(+) + UDP-N-acetyl-3-O-(1-carboxylatovinyl)-alpha-D-glucosamine + NADPH ⇌ NADP(+) + UDP-N-acetyl-alpha-D-muramate | intracellular | 1.1.1.158 | murB [SSP1978] | -
MNXR55038_i: N-Acetyl-D-glucosamine 6-phosphate 2-epimerase | N-acetyl-D-glucosamine 6-phosphate ⇌ N-acetyl-D-mannosamine-6-phosphate | intracellular | 5.1.3.9 | SSP_RS01815 [SSP0372] | -
MNXR393_i: N-acetylmuramate 6-phosphate hydro-lyase (N-acetyl-D-glucosamine 6-phosphate forming) | (R)-lactate + N-acetyl-D-glucosamine 6-phosphate ⇌ N-acetyl-beta-muramate 6-phosphate + H2O | intracellular | 4.2.1.126 | murQ [SSP0595] | -

Genes: ptsG, SSP_RS06700, SSP_RS09110, SSP_RS08730, SSP_RS06150, galU, SSP_RS00345, SSP_RS04170, SSP_RS03650, galE, galT, SSP_RS03060, glmS, SSP_RS00465, nagB, glmU, wecB, nagA, glmM, SSP_RS03755, murA, murB, SSP_RS01815, murQ, SSP_RS01830, nagE